One subsystem of Model Exported from COBRA Toolbox (emilpaulitz/PCM), a genome-scale metabolic model of an organism or community that the file does not name: 11 reactions and 23 genes.

- H2O, water + Fructose 1,6-bisphosphate => Orthophosphate + 2 H+, proton + D-Fructose 6-phosphate in the chloroplast. D-Fructose-1,6-bisphosphate 1-phosphohydrolase (EC 3.1.3.11), encoded by ATTanz_1_3G49720.
- Nicotinamide adenine dinucleotide phosphate - reduced + H+, proton + 3-Phospho-D-glyceroyl phosphate => Nicotinamide adenine dinucleotide phosphate + Orthophosphate + Glyceraldehyde 3-phosphate in the chloroplast. D-glyceraldehyde-3-phosphate:NADP+ oxidoreductase (phosphorylating) (EC 1.2.1.13, 1.2.1.59), encoded by ATTanz_1_3G35630 or (ATTanz_1_1G21740 and ATTanz_1_1G41810) or (ATTanz_1_1G21740 and ATTanz_1_3G35630) or (ATTanz_1_1G41810 and ATTanz_1_3G35630).
- Glyceraldehyde 3-phosphate <=> glycerone phosphate in the chloroplast. D-glyceraldehyde-3-phosphate aldose-ketose-isomerase (EC 5.3.1.1), encoded by ATTanz_1_2G21350.
- Fructose 1,6-bisphosphate <=> 4 H+, proton + glycerone phosphate + Glyceraldehyde 3-phosphate in the chloroplast. D-fructose-1,6-bisphosphate D-glyceraldehyde-3-phosphate-lyase (glycerone-phosphate-forming) (EC 4.1.2.13), encoded by ATTanz_1_2G10470 or ATTanz_1_2G21500 or ATTanz_1_4G46070.
- D-Fructose 6-phosphate + Glyceraldehyde 3-phosphate <=> 2 H+, proton + Xylulose 5-phosphate + Erythrose 4-phosphate in the chloroplast. D-Fructose 6-phosphate:D-glyceraldehyde-3-phosphate glycolaldehyde transferase (EC 2.2.1.1), encoded by ATTanz_1_2G44510 or ATTanz_1_3G56040.
- Ribulose 5-phosphate <=> Xylulose 5-phosphate in the chloroplast. D-Ribulose-5-phosphate 3-epimerase (EC 5.1.3.1), encoded by ATTanz_1_5G60940.
- Sedoheptulose 1,7-bisphosphate <=> glycerone phosphate + Erythrose 4-phosphate in the chloroplast. sedoheptulose 1,7-bisphosphate D-glyceraldehyde-3-phosphate-lyase (EC 4.1.2.13), encoded by ATTanz_1_2G10470 or ATTanz_1_2G21500 or ATTanz_1_4G46070.
- H2O, water + Sedoheptulose 1,7-bisphosphate => Orthophosphate + Sedoheptulose 7-phosphate in the chloroplast. Sedoheptulose 1,7-bisphosphate 1-phosphohydrolase (EC 3.1.3.11, 3.1.3.37), encoded by ATTanz_1_3G51430.
- Adenosine 5-triphosphate + Ribulose 5-phosphate => Adenosine 5-diphosphate + H+, proton + Ribulose 1,5-bisphosphate in the chloroplast. Ru5P kinase (EC 2.7.1.19), encoded by ATTanz_1_1G38450.
- Adenosine 5-triphosphate + 3-Phosphoglycerate <=> Adenosine 5-diphosphate + 3-Phospho-D-glyceroyl phosphate in the chloroplast. ATP:3-phospho-D-glycerate 1-phosphotransferase (EC 2.7.2.3), encoded by ATTanz_1_1G50360 or ATTanz_1_3G21580.
- H2O, water + CO2, carbon dioxide + Ribulose 1,5-bisphosphate => 2 H+, proton + 2 3-Phosphoglycerate + rubisco carboxylation/oxygenation constraint in the chloroplast. RuBisCO (EC 4.1.1.39), encoded by (ATTanz_1_CG10680 and ATTanz_1_1G59290) or (ATTanz_1_CG10790 and ATTanz_1_1G59290) or (ATTanz_1_CG10880 and ATTanz_1_1G59290) or (ATTanz_1_CG10980 and ATTanz_1_1G59290) or (ATTanz_1_CG10680 and ATTanz_1_5G38820) or (ATTanz_1_CG10680 and ATTanz_1_5G38830) or (ATTanz_1_CG10680 and ATTanz_1_5G38840) or (ATTanz_1_CG10790 and ATTanz_1_5G38820) or (ATTanz_1_CG10790 and ATTanz_1_5G38830) or (ATTanz_1_CG10790 and ATTanz_1_5G38840) or (ATTanz_1_CG10880 and ATTanz_1_5G38820) or (ATTanz_1_CG10880 and ATTanz_1_5G38830) or (ATTanz_1_CG10880 and ATTanz_1_5G38840) or (ATTanz_1_CG10980 and ATTanz_1_5G38820) or (ATTanz_1_CG10980 and ATTanz_1_5G38830) or (ATTanz_1_CG10980 and ATTanz_1_5G38840).

Subsystem: MetaCyc:Calvin-Benson-Bassham cycle